Lactobacillus fermentum strain 39 (Tjmoutinho/Lactobacillus): superpathway of chorismate metabolism
Organism: Limosilactobacillus fermentum
3 reactions and 1 gene.
The model file names no subsystems; reactions are grouped by the subsystem or pathway that their identifiers have in BiGG, VMH, KEGG or MetaCyc, so a group may be only a fragment of its pathway.

1. GTP 7,8-8,9-dihydrolase, EC 3.5.4.16
   H2O + GTP -> Formate + H+ + 7,8-Dihydroneopterin 3'-triphosphate  (cytosol)
   Genes: 1613__SBML_DOT-SBML_DOT__peg_._1556

2. 1,4-dihydroxy-2-naphthoate octaprenyltransferase, EC 2.5.1.74
   1-4-Dihydroxy-2-naphthoate + Farnesylfarnesylgeraniol -> CO2 + PPi + 2-Demethylmenaquinol 8  (cytosol)

3. S-adenosylmethione:2-demthylmenaquinole methyltransferase (menaquinone 8), EC 2.1.1.163
   S-Adenosyl-L-methionine + 2-Demethylmenaquinol 8 -> S-Adenosyl-homocysteine + H+ + Menaquinol 8  (cytosol)